One subsystem of output_orthofinder_from_ec042 (PaulineGHG/aucomana), a genome-scale metabolic model of an organism or community that the file does not name: 3 reactions and 3 genes.

reaction | equation | compartment | EC | gene rule | PMID
glucose 6-phosphate 1-dehydrogenase | D-glucopyranose 6-phosphate + NADP+ -> 6-phospho D-glucono-1,5-lactone + NADPH + H+ | cytosol | - | UTI89_C2055 | -
6-phosphogluconolactonase | 6-phospho D-glucono-1,5-lactone + H2O -> H+ + D-gluconate 6-phosphate | cytosol | - | UTI89_C0765 | -
glucose-6-phosphate isomerase | D-glucopyranose 6-phosphate <-> β-D-fructofuranose 6-phosphate | cytosol | - | UTI89_C4593 | -

Subsystem: formaldehyde oxidation I